Glutathione metabolism in Campylobacter jejuni subsp jejuni LMG 23218
Subsystem of AGORA2 Campylobacter jejuni subsp jejuni LMG 23218, a genome-scale metabolic model of Campylobacter jejuni subsp jejuni LMG 23218, version 2.01. It holds 5 reactions and 4 genes.

reaction | equation | compartment | EC | gene rule | PMID
AMPTASECG: Alanyl Aminopeptidase (Cys-Gly) | L-cysteinylglycine + H2O → L-cysteine + Glycine | cytosol | 3.4.11.1, 3.4.11.2, 3.4.11.23, 3.4.13.-, 3.4.13.18 | CJE102_RS05030 or CJE102_RS05225 or CJE102_RS07040 | -
GLUCYS: Gamma-Glutamylcysteine Synthetase | ATP + L-cysteine + L-glutamate → ADP + gamma-L-Glutamyl-L-cysteine + H+ + phosphate | cytosol | 6.3.2.2 | - | -
GTHS: Glutathione Synthetase | ATP + gamma-L-Glutamyl-L-cysteine + Glycine → ADP + Reduced glutathione + H+ + phosphate | cytosol | 6.3.2.3 | - | -
GGTA: Gamma-glutamyltransferase | L-cysteinylglycine + L-glutamate → Reduced glutathione + H2O | cytosol | 2.3.2.2 | - | -
TPTHOR: trypanothione:hydroperoxide oxidoreductase | N1,N8-Bis(glutathionyl)spermidine + Hydroperoxide ⇌ H2O + ROH + Trypanothione disulfide | cytosol | - | WP_002854561.1 | -